One subsystem of AGORA2 Escherichia coli O104 H4 str 01 09591, a genome-scale metabolic model of Escherichia coli O104 H4 str 01 09591, version 2.01: 20 reactions and 37 genes.

1. 2-Hydroxy-3-oxoadipate glyoxylate-lyase (carboxylating)
   2-Hydroxy-3-oxoadipate + CO2 <-> 2-Oxoglutarate + glyoxylate + H+  (cytosol)
   Genes: HUSEC41_RS13070

2. glyoxalate carboligase, EC 4.1.1.47
   2 glyoxylate + H+ -> 2-Hydroxy-3-oxopropanoate + CO2  (cytosol)
   Genes: WP_001096878.1 or HUSEC41_RS02720

3. hydroxypyruvate isomerase, EC 5.3.1.22
   3-hydroxypyruvate <-> 2-Hydroxy-3-oxopropanoate  (cytosol)
   Genes: HUSEC41_RS15445 or HUSEC41_RS02725 or WP_000943556.1

4. tartronate semialdehyde reductase irreversible
   2-Hydroxy-3-oxopropanoate + H+ + NADH -> D-glycerate + NAD+  (cytosol)
   Genes: (WP_001303675.1 or HUSEC41_RS02730 or WP_000765839.1 or HUSEC41_RS18155) or (WP_000765839.1 or HUSEC41_RS18155 or HUSEC41_RS02730 or WP_001303675.1)

5. Glycerate Kinase, EC 2.7.1.165, 2.7.1.31
   ATP + D-glycerate -> D-Glycerate 2-phosphate + ADP + H+  (cytosol)
   Genes: HUSEC41_RS13880 or HUSEC41_RS09270

6. tartronate semialdehyde reductase, NADP, EC 1.1.1.60
   2-Hydroxy-3-oxopropanoate + H+ + NADPH <-> D-glycerate + NADP+  (cytosol)
   Genes: (WP_000765839.1 or HUSEC41_RS18155 or HUSEC41_RS02730 or WP_001303675.1) or (HUSEC41_RS02730 or WP_001303675.1 or HUSEC41_RS18155 or WP_000765839.1)

7. Glyoxylate Oxidase
   glyoxylate + H2O + NAD+ -> 2 H+ + NADH + oxalate(2-)  (cytosol)
   Genes: WP_000183978.1 or WP_000115944.1 or WP_000153502.1

8. Glyoxylate synthase, reversible, EC 2.3.3.9
   CoA + H+ + L-malate <-> Acetyl-CoA + glyoxylate + H2O  (cytosol)
   Genes: 1042803.5.3345_45.peg or 1042803.5.4481_44.peg or 1042803.5.4482_44.peg

9. Formate Dehydrogenase, EC 1.2.1.2
   Formate + NAD+ -> CO2 + NADH  (cytosol)
   Genes: HUSEC41_RS08425 or HUSEC41_RS08415 or HUSEC41_RS08420 or HUSEC41_RS08555 or HUSEC41_RS22500 or HUSEC41_RS22490 or HUSEC41_RS22495 or HUSEC41_RS22515

10. Glycolaldehyde dehydrogenase, EC 1.2.1.21
   glycolaldehyde + H2O + NAD+ <-> glycolate + 2 H+ + NADH  (cytosol)
   Genes: HUSEC41_RS08090

11. Glycolate oxidase, EC 1.1.3.15
   glycolate + O2 -> glyoxylate + Hydrogen peroxide  (cytosol)
   Genes: WP_000026117.1 or (unknown gene and HUSEC41_RS17355)

12. Glycolate oxidase, EC 1.1.3.15
   glycolate + Ubiquinone-8 -> glyoxylate + Ubiquinol-8  (cytosol)
   Genes: HUSEC41_RS17355 and HUSEC41_RS17345 and unknown gene

13. Glycolate oxidase, EC 1.1.3.15
   glycolate + Menaquinone 8 -> glyoxylate + Menaquinol 8  (cytosol)
   Genes: unknown gene and HUSEC41_RS17345 and HUSEC41_RS17355

14. Glycolate oxidase, EC 1.1.3.15
   2-Demethylmenaquinone 8 + glycolate -> 2-Demethylmenaquinol 8 + glyoxylate  (cytosol)
   Genes: HUSEC41_RS17355 and HUSEC41_RS17345 and unknown gene

15. lacaldehyde reductase (S-propane-1,2-diol forming), EC 1.1.1.77
   H+ + (S)-lactaldehyde + NADH <-> (S)-propane-1,2-diol + NAD+  (cytosol)
   Genes: (HUSEC41_RS15785 or WP_000013588.1) or (WP_000013588.1 or HUSEC41_RS15785)

16. Phosphoglycolate Phosphatase, EC 3.1.3.18
   2-phosphonatoglycolate(3-) + H2O -> glycolate + phosphate  (cytosol)
   Genes: WP_000032688.1 or HUSEC41_RS19445

17. (R,R)-tartrate carboxy-lyase (D-glycerate-forming), irreversible
   H+ + L-tartrate -> CO2 + D-glycerate  (cytosol)
   Genes: HUSEC41_RS10170 and HUSEC41_RS10170

18. L(+)-tartrate dehydratase, EC 4.2.1.32
   L-tartrate -> H2O + Oxaloacetate  (cytosol)
   Genes: HUSEC41_RS17800 or HUSEC41_RS17795

19. tartrate dehydrogenase, EC 1.1.1.93
   NAD+ + L-tartrate <-> H+ + NADH + Oxaloglycolate  (cytosol)
   Genes: (HUSEC41_RS10170 and HUSEC41_RS10170) or HUSEC41_RS10170

20. meso-Tartaric acid:NAD+ oxidoreductase, EC 1.1.1.93
   NAD+ + meso-Tartrate <-> H+ + NADH + Oxaloglycolate  (cytosol)
   Genes: (HUSEC41_RS10170 and HUSEC41_RS10170) or HUSEC41_RS10170

Genes: HUSEC41_RS13070, HUSEC41_RS08425, HUSEC41_RS08415, HUSEC41_RS08420, HUSEC41_RS08555, HUSEC41_RS22500, HUSEC41_RS22490, HUSEC41_RS22495, HUSEC41_RS22515, HUSEC41_RS08090, WP_001096878.1, HUSEC41_RS02720, WP_000183978.1, WP_000115944.1, WP_000153502.1, 1042803.5.3345_45.peg, 1042803.5.4481_44.peg, 1042803.5.4482_44.peg, HUSEC41_RS13880, HUSEC41_RS09270, WP_000026117.1, HUSEC41_RS17355, HUSEC41_RS17345, HUSEC41_RS15445, HUSEC41_RS02725, WP_000943556.1, HUSEC41_RS15785, WP_000013588.1, WP_000032688.1, HUSEC41_RS19445, HUSEC41_RS10170, HUSEC41_RS17800, HUSEC41_RS17795, WP_001303675.1, HUSEC41_RS02730, WP_000765839.1, HUSEC41_RS18155

Subsystem: Glyoxylate and dicarboxylate metabolism